EMBL GEMs Lactobacillus vaccinostercus DSM 20634: Valine, leucine, and isoleucine metabolism
Organism: Lactobacillus vaccinostercus DSM 20634
15 reactions and 9 genes.
The model file names no subsystems; reactions are grouped by the subsystem or pathway that their identifiers have in BiGG, VMH, KEGG or MetaCyc, so a group may be only a fragment of its pathway.

1. Acetolactate synthase, EC 2.2.1.6
   H+ + 2 Pyruvate => (S)-2-Acetolactate + CO2  (cytosol)
   Genes: WP_057779304.1

2. Ketol-acid reductoisomerase (2,3-dihydroxy-3-methylbutanoate), EC 1.1.1.86
   (R)-2,3-Dihydroxy-3-methylbutanoate + NADP+ <=> (S)-2-Acetolactate + H+ + NADPH  (cytosol)
   Genes: WP_057779030.1

3. Dihydroxy-acid dehydratase (2,3-dihydroxy-3-methylbutanoate), EC 4.2.1.9
   (R)-2,3-Dihydroxy-3-methylbutanoate => 3-Methyl-2-oxobutanoate + H2O  (cytosol)
   Genes: WP_057777714.1

4. 2-isopropylmalate synthase, EC 2.3.3.13
   3-Methyl-2-oxobutanoate + Acetyl-CoA + H2O => 3-Carboxy-3-hydroxy-4-methylpentanoate + CoA + H+  (cytosol)
   Genes: WP_057778884.1

5. 2-isopropylmalate hydratase, EC 4.2.1.33
   2-Isopropylmaleate + H2O <=> 3-Carboxy-3-hydroxy-4-methylpentanoate  (cytosol)
   Genes: WP_057777721.1 and WP_057778878.1

6. Valine transaminase, EC 2.6.1.6
   2-Oxoglutarate + L-Valine <=> 3-Methyl-2-oxobutanoate + L-Glutamate  (cytosol)
   Genes: WP_057780764.1

7. Isoleucine transaminase, EC 2.6.1.42
   2-Oxoglutarate + L-Isoleucine <=> (S)-3-Methyl-2-oxopentanoate + L-Glutamate  (cytosol)
   Genes: WP_057780764.1

8. Leucine transaminase, EC 2.6.1.67
   2-Oxoglutarate + L-Leucine <=> 4-Methyl-2-oxopentanoate + L-Glutamate  (cytosol)
   Genes: WP_057780764.1

9. 3-isopropylmalate dehydrogenase, EC 1.1.1.85
   3-Carboxy-2-hydroxy-4-methylpentanoate + NAD+ => 3-Carboxy-4-methyl-2-oxopentanoate + H+ + NADH  (cytosol)
   Genes: WP_057778882.1

10. 2-Oxo-4-methyl-3-carboxypentanoate decarboxylation, EC 1.1.1.85
   3-Carboxy-4-methyl-2-oxopentanoate + H+ => 4-Methyl-2-oxopentanoate + CO2  (cytosol)
   Genes: WP_057778882.1 (can also be spontaneous)

11. 3-isopropylmalate dehydratase, EC 4.2.1.33
   3-Carboxy-2-hydroxy-4-methylpentanoate <=> 2-Isopropylmaleate + H2O  (cytosol)
   Genes: WP_057777721.1 and WP_057778878.1

12. L-threonine deaminase, EC 4.3.1.19
   L-Threonine => 2-Oxobutanoate + Ammonium  (cytosol)
   Genes: WP_057779028.1

13. 2-aceto-2-hydroxybutanoate synthase, EC 2.2.1.6
   2-Oxobutanoate + H+ + Pyruvate => (S)-2-Aceto-2-hydroxybutanoate + CO2  (cytosol)
   Genes: WP_057779304.1

14. Ketol-acid reductoisomerase (2-Acetolactate), EC 1.1.1.86
   (S)-2-Aceto-2-hydroxybutanoate + H+ + NADPH <=> (R)-2,3-Dihydroxy-3-methylpentanoate + NADP+  (cytosol)
   Genes: WP_057779030.1

15. Dihydroxy-acid dehydratase (2,3-dihydroxy-3-methylpentanoate), EC 4.2.1.9
   (R)-2,3-Dihydroxy-3-methylpentanoate => (S)-3-Methyl-2-oxopentanoate + H2O  (cytosol)
   Genes: WP_057777714.1